A KEGG organism pathway
Organism: Bacillus sp. B25(2016b) (Prokaryotes > Bacteria > Bacilli > Bacillus)
Derived from the reference map by orthology, which does not show that the pathway is active here.
Only part of this genome's gene assignments is listed here.

Genes
- BAQ53_01045: ABC transporter substrate-binding protein [K02035]
- BAQ53_05615: peptide ABC transporter ATP-binding protein [K10823]
- BAQ53_05595: peptide ABC transporter substrate-binding protein [K15580]
- BAQ53_16465: peptide ABC transporter substrate-binding protein [K15580]

The pathway described above: Quorum sensing - Bacillus sp. B25(2016b)
KEGG pathway babz02024
Class: Cellular Processes > Cellular community - prokaryotes
